# Degradation of aromatic compounds - Acetomicrobium mobile
KEGG pathway amo01220
Organism: Acetomicrobium mobile (Prokaryotes > Bacteria > Synergistota > Acetomicrobium)
Projected from a reference pathway through KEGG orthologs, so not all of it need apply to this organism.
Class: Pathway map

Microorganisms are known to be capable of degrading diverse chemical substances including man-made chemicals in the environment that are mostly aromatic compounds. This diagram illustrates combination patterns of reaction modules for biodegradation of aromatic compounds, consisting of three main types of ring dihydroxylation modules, followed by meta- or ortho-cleavage modules, together with an optional preprocessing module for converting methyl group to carboxyl group on the aromatic ring.

Reactions
  2-Hydroxymuconate <=> gamma-Oxalocrotonate (R03966, EC 5.3.2.6). Catalysed by 4-oxalocrotonate tautomerase: Anamo_0099.
  2-Hydroxy-5-methyl-cis,cis-muconate <=> 2-Oxo-5-methyl-cis-muconate (R05389, EC 5.3.2.6). Catalysed by 4-oxalocrotonate tautomerase: Anamo_0099.
